metacyc_16_0_correct_with_REVERSE (sthiele/pyasp): adenosylcobalamin biosynthesis I (anaerobic)
Organism: an organism or community that the file does not name
9 reactions.
The model file names no subsystems; reactions are grouped by the subsystem or pathway that their identifiers have in BiGG, VMH, KEGG or MetaCyc, so a group may be only a fragment of its pathway.

reaction | equation | compartment | EC | gene rule | PMID
precorrin-6A reductase | cobalt-precorrin-6A: C44H44N4O16Co + NADPH: C21H26N7O17P3 + H+: H => cobalt-precorrin-6B: C44H46N4O16Co + NADP+: C21H25N7O17P3 | CCO-CYTOSOL | - | - | -
rxn07588 | cobalt-precorrin-6B: C44H46N4O16Co + S-adenosyl-L-methionine: C15H23N6O5S => H+: H + cobalt-precorrin-7: C45H48N4O16Co + S-adenosyl-L-homocysteine: C14H20N6O5S | CCO-CYTOSOL | - | - | -
CbiT | 2 H+: H + cobalt-precorrin-7: C45H48N4O16Co + S-adenosyl-L-methionine: C15H23N6O5S => cobalt-precorrin-8x: C45H53N4O14Co + S-adenosyl-L-homocysteine: C14H20N6O5S + CO2: CO2 | CCO-CYTOSOL | - | - | -
RXN-8768 | cobalt-precorrin-8x: C45H53N4O14Co => cobyrinate: C45H53N4O14Co | CCO-CYTOSOL | - | - | -
rxn06979 | cobyrinate: C45H53N4O14Co + 2 L-glutamine: C5H10N2O3 + 2 ATP: C10H12N5O13P3 + 2 H2O: H2O => 3 H+: H + cob(II)yrinate a,c-diamide: C45H56N6O12Co + 2 L-glutamate: C5H8NO4 + 2 ADP: C10H12N5O10P2 + 2 phosphate: HO4P | CCO-CYTOSOL | - | - | -
precorrin-3B C17-methyltransferase | H+: H + cobalt-precorrin-3: C43H39N4O16Co + S-adenosyl-L-methionine: C15H23N6O5S => cobalt-precorrin-4: C44H43N4O16Co + S-adenosyl-L-homocysteine: C14H20N6O5S | CCO-CYTOSOL | - | - | -
cobalt-precorrin-4 methyltransferase | S-adenosyl-L-methionine: C15H23N6O5S + cobalt-precorrin-4: C44H43N4O16Co => S-adenosyl-L-homocysteine: C14H20N6O5S + cobalt-precorrin-5A: C45H46N4O16Co | CCO-CYTOSOL | - | - | -
rxn07586 | cobalt-precorrin-5A: C45H46N4O16Co + H2O: H2O => H+: H + cobalt-precorrin-5B: C43H43N4O16Co + acetaldehyde: C2H4O | CCO-CYTOSOL | - | - | -
rxn07587 | cobalt-precorrin-5B: C43H43N4O16Co + S-adenosyl-L-methionine: C15H23N6O5S => 2 H+: H + cobalt-precorrin-6A: C44H44N4O16Co + S-adenosyl-L-homocysteine: C14H20N6O5S | CCO-CYTOSOL | - | - | -